One subsystem of Phyllobacterium_sp_MAG_01_testmultiplegenomes (TheMEMOLab/SalmonMicrobialGenomeAtlas_SMGA), a genome-scale metabolic model of an organism or community that the file does not name: 12 reactions and 25 genes.
The model file names no subsystems; reactions are grouped by the subsystem or pathway that their identifiers have in BiGG, VMH, KEGG or MetaCyc, so a group may be only a fragment of its pathway.

1. L histidine ammonia lyase urocanate forming, EC 4.3.1.3
   L-Histidine -> Ammonium + Urocanate  (cytosol)
   Genes: Phyllobacterium_sp._MAG_01__testmultiplegenomes.RAST.CDS.4157

2. 4 5 Dihydro 4 oxo 5 imidazolepropanoate hydro lyase, EC 4.2.1.49
   H+ + 4-Imidazolone-5-propanoate <-> H2O + Urocanate  (cytosol)
   Genes: Phyllobacterium_sp._MAG_01__testmultiplegenomes.RAST.CDS.4159

3. 4 imidazolone 5 propanoate amidohydrolase, EC 3.5.2.7
   H2O + H+ + 4-Imidazolone-5-propanoate -> N-Formimidoyl-L-glutamate  (cytosol)
   Genes: Phyllobacterium_sp._MAG_01__testmultiplegenomes.RAST.CDS.4156

4. N Formimino L glutamate iminohydrolase, EC 3.5.3.13
   H2O + N-Formimidoyl-L-glutamate <-> Ammonium + nforglu  (cytosol)
   Genes: Phyllobacterium_sp._MAG_01__testmultiplegenomes.RAST.CDS.4155

5. N Formyl L glutamate amidohydrolase, EC 3.5.1.68
   H2O + nforglu <-> L-Glutamate + Formate  (cytosol)
   Genes: Phyllobacterium_sp._MAG_01__testmultiplegenomes.RAST.CDS.4158 or Phyllobacterium_sp._MAG_01__testmultiplegenomes.RAST.CDS.1478

6. 5 Amino 2 oxopentanoate 2 oxoglutarate aminotransferase, EC 2.6.1.9
   2-Oxoglutarate + L-Histidinol phosphate <-> L-Glutamate + 3-(Imidazol-4-yl)-2-oxopropyl phosphate  (cytosol)
   Genes: Phyllobacterium_sp._MAG_01__testmultiplegenomes.RAST.CDS.476 and Phyllobacterium_sp._MAG_01__testmultiplegenomes.RAST.CDS.476

7. L Histidinol phosphate phosphohydrolase, EC 3.1.3.15
   H2O + L-Histidinol phosphate -> Phosphate + L-Histidinol  (cytosol)
   Genes: Phyllobacterium_sp._MAG_01__testmultiplegenomes.RAST.CDS.1479

8. Phosphoribosyl ATP pyrophosphohydrolase, EC 3.6.1.31
   H2O + 1-(5-Phosphoribosyl)-ATP -> 2 H+ + Diphosphate + 1-(5-Phosphoribosyl)-AMP  (cytosol)
   Genes: Phyllobacterium_sp._MAG_01__testmultiplegenomes.RAST.CDS.1146

9. Imidazole acetaldehyde NAD plus oxidoreductase, EC 1.2.1.3
   H2O + NAD+ + Imidazole-4-acetaldehyde -> 2 H+ + NADH + Imidazole-4-acetate  (cytosol)
   Genes: Phyllobacterium_sp._MAG_01__testmultiplegenomes.RAST.CDS.1128 or Phyllobacterium_sp._MAG_01__testmultiplegenomes.RAST.CDS.1501 or Phyllobacterium_sp._MAG_01__testmultiplegenomes.RAST.CDS.1675 or Phyllobacterium_sp._MAG_01__testmultiplegenomes.RAST.CDS.3244 or Phyllobacterium_sp._MAG_01__testmultiplegenomes.RAST.CDS.1041 or Phyllobacterium_sp._MAG_01__testmultiplegenomes.RAST.CDS.3725 or Phyllobacterium_sp._MAG_01__testmultiplegenomes.RAST.CDS.1837

10. N 5 Phospho D ribosylformimino 5 amino 1 5 phospho D ribosyl 4 imidazolecarboxamide ketol isomerase, EC 5.3.1.16
   H+ + 1-(5-Phosphoribosyl)-5-[(5-phosphoribosylamino)methylideneamino]imidazole-4-carboxamide <-> 5-[(5-phospho-1-deoxyribulos-1-ylamino)methylideneamino]-1-(5-phosphoribosyl)imidazole-4-carboxamide  (cytosol)
   Genes: Phyllobacterium_sp._MAG_01__testmultiplegenomes.RAST.CDS.1144

11. R04558, EC 2.4.2.-, 4.1.3.-, 4.3.2.10
   L-Glutamine + 5-[(5-phospho-1-deoxyribulos-1-ylamino)methylideneamino]-1-(5-phosphoribosyl)imidazole-4-carboxamide -> 2 H+ + L-Glutamate + D-erythro-1-(Imidazol-4-yl)glycerol 3-phosphate + 5-Amino-1-(5-Phospho-D-ribosyl)imidazole-4-carboxamide  (cytosol)
   Genes: (Phyllobacterium_sp._MAG_01__testmultiplegenomes.RAST.CDS.3401 or Phyllobacterium_sp._MAG_01__testmultiplegenomes.RAST.CDS.1142 or Phyllobacterium_sp._MAG_01__testmultiplegenomes.RAST.CDS.3074 or Phyllobacterium_sp._MAG_01__testmultiplegenomes.RAST.CDS.1143) or (Phyllobacterium_sp._MAG_01__testmultiplegenomes.RAST.CDS.3075 or Phyllobacterium_sp._MAG_01__testmultiplegenomes.RAST.CDS.1145) or Phyllobacterium_sp._MAG_01__testmultiplegenomes.RAST.CDS.3400

12. D erythro 1 Imidazol 4 ylglycerol 3 phosphate hydro lyase, EC 4.2.1.19
   D-erythro-1-(Imidazol-4-yl)glycerol 3-phosphate -> H2O + 3-(Imidazol-4-yl)-2-oxopropyl phosphate  (cytosol)
   Genes: Phyllobacterium_sp._MAG_01__testmultiplegenomes.RAST.CDS.1140

Genes: Phyllobacterium_sp._MAG_01__testmultiplegenomes.RAST.CDS.4158, Phyllobacterium_sp._MAG_01__testmultiplegenomes.RAST.CDS.1478, Phyllobacterium_sp._MAG_01__testmultiplegenomes.RAST.CDS.4157, Phyllobacterium_sp._MAG_01__testmultiplegenomes.RAST.CDS.4155, Phyllobacterium_sp._MAG_01__testmultiplegenomes.RAST.CDS.4156, Phyllobacterium_sp._MAG_01__testmultiplegenomes.RAST.CDS.4159, Phyllobacterium_sp._MAG_01__testmultiplegenomes.RAST.CDS.1479, Phyllobacterium_sp._MAG_01__testmultiplegenomes.RAST.CDS.476, Phyllobacterium_sp._MAG_01__testmultiplegenomes.RAST.CDS.1140, Phyllobacterium_sp._MAG_01__testmultiplegenomes.RAST.CDS.1146, Phyllobacterium_sp._MAG_01__testmultiplegenomes.RAST.CDS.1128, Phyllobacterium_sp._MAG_01__testmultiplegenomes.RAST.CDS.1501, Phyllobacterium_sp._MAG_01__testmultiplegenomes.RAST.CDS.1675, Phyllobacterium_sp._MAG_01__testmultiplegenomes.RAST.CDS.3244, Phyllobacterium_sp._MAG_01__testmultiplegenomes.RAST.CDS.1041, Phyllobacterium_sp._MAG_01__testmultiplegenomes.RAST.CDS.3725, Phyllobacterium_sp._MAG_01__testmultiplegenomes.RAST.CDS.1837, Phyllobacterium_sp._MAG_01__testmultiplegenomes.RAST.CDS.3401, Phyllobacterium_sp._MAG_01__testmultiplegenomes.RAST.CDS.1142, Phyllobacterium_sp._MAG_01__testmultiplegenomes.RAST.CDS.3074, Phyllobacterium_sp._MAG_01__testmultiplegenomes.RAST.CDS.1143, Phyllobacterium_sp._MAG_01__testmultiplegenomes.RAST.CDS.3075, Phyllobacterium_sp._MAG_01__testmultiplegenomes.RAST.CDS.1145, Phyllobacterium_sp._MAG_01__testmultiplegenomes.RAST.CDS.3400, Phyllobacterium_sp._MAG_01__testmultiplegenomes.RAST.CDS.1144

Subsystem: Histidine metabolism